One subsystem of 652.6 (emmamglass/ProbioticsAndWomensHealth), a genome-scale metabolic model of Aeromonas schubertii: 4 reactions and 1 gene.
The model file names no subsystems; reactions are grouped by the subsystem or pathway that their identifiers have in BiGG, VMH, KEGG or MetaCyc, so a group may be only a fragment of its pathway.
Gene identifiers with a prefix, such as hch:HCH_01597, appear to be sequence matches in KEGG and can belong to other species.

1. 5alpha-cholest-7-en-3beta-ol, NAD(P)H:oxygen 5-oxidoreductase, EC 1.14.21.6
   Episterol + NADP <-> 5-Dehydroepisterol + NADPH + H+  (cytosol)
   Genes: hch:HCH_01597

2. R07491, EC 1.14.21.6, 1.3.3.-
   Episterol <-> 2 H+ + 5-Dehydroepisterol  (cytosol)
   Genes: hch:HCH_01597

3. rxn07317, EC 1.14.21.6
   delta7-Avenasterol <-> 5-Dehydroavenasterol + 2 H+  (cytosol)
   Genes: hch:HCH_01597

4. Delta7-Sterol-C5(6)-Desaturase, EC 1.14.21.6
   Lathosterol + NADPH + O2 + H+ -> Provitamin D3 + 2 H2O + NADP  (cytosol)
   Genes: hch:HCH_01597

Subsystem: Steroid biosynthesis